One subsystem of SRR9205560.asm1 (Gibbons-Lab/2021_microbiome_course_data), a genome-scale metabolic model of an organism or community that the file does not name: 40 reactions and 31 genes.
The model file names no subsystems; reactions are grouped by the subsystem or pathway that their identifiers have in BiGG, VMH, KEGG or MetaCyc, so a group may be only a fragment of its pathway.

1. L arabinitol transport via passive diffusion
   L Arabinitol [extracellular space] ⇌ L Arabinitol [cytosol]

2. Acetaldehyde reversible transport
   Acetaldehyde [extracellular space] ⇌ Acetaldehyde [cytosol]
   Genes: none (spontaneous)

3. L alanine reversible transport via proton symport
   L-Alanine [extracellular space] + H+ [extracellular space] → L-Alanine [cytosol] + H+ [cytosol]
   Genes: k141_168_67

4. Alanine-Sodium symporter
   L-Alanine [extracellular space] + Sodium [extracellular space] → L-Alanine [cytosol] + Sodium [cytosol]
   Genes: k141_125_290 or k141_168_67

5. L-asparagine transport in via sodium symport
   L-Asparagine [extracellular space] + Sodium [extracellular space] → L-Asparagine [cytosol] + Sodium [cytosol]
   Genes: k141_125_290

6. Benzoate transport (diffusion)
   Benzoate [extracellular space] ⇌ Benzoate [cytosol]
   Genes: none (spontaneous)

7. CAATPS
   ATP [cytosol] + 2 Calcium [cytosol] + H2O [cytosol] → ADP [cytosol] + 2 Calcium [extracellular space] + H+ [extracellular space] + Phosphate [cytosol]
   Genes: k141_152_73 or k141_156_91

8. CO2 transporter via diffusion
   CO2 [extracellular space] ⇌ CO2 [cytosol]
   Genes: none (spontaneous)

9. Deoxyribose transport via ABC system
   ATP [cytosol] + Deoxyribose [extracellular space] + H2O [cytosol] → ADP [cytosol] + Deoxyribose [cytosol] + H+ [cytosol] + Phosphate [cytosol]
   Genes: k141_125_69

10. D lactate transport via proton symport
   H+ [extracellular space] + D-Lactate [extracellular space] → H+ [cytosol] + D-Lactate [cytosol]
   Genes: k141_85_108

11. Iron  II  transport
   Fe2+ [extracellular space] → Fe2+ [cytosol]
   Genes: k141_125_78 or k141_142_20 or k141_166_149 or k141_168_62

12. Glycoaldehydye reversible transport
   Glycolaldehyde [extracellular space] ⇌ Glycolaldehyde [cytosol]

13. D-glucose transport in via proton symport
   D-Glucose [extracellular space] + H+ [extracellular space] → D-Glucose [cytosol] + H+ [cytosol]
   Genes: k141_125_236 or k141_9_19

14. Glyceraldehyde facilitated diffusion
   D-Glyceraldehyde [extracellular space] ⇌ D-Glyceraldehyde [cytosol]
   Genes: k141_142_58

15. Glycolate transport via diffusion
   Glycolate [extracellular space] ⇌ Glycolate [cytosol]

16. Glycolate transport via proton symport, reversible
   Glycolate [extracellular space] + H+ [extracellular space] → Glycolate [cytosol] + H+ [cytosol]
   Genes: k141_85_108

17. Glycerol transport via channel
   Glycerol [cytosol] ⇌ Glycerol [extracellular space]
   Genes: k141_142_58

18. Glycine reversible transport via proton symport
   Glycine [extracellular space] + H+ [extracellular space] → Glycine [cytosol] + H+ [cytosol]
   Genes: k141_168_67

19. Glycine transport via sodium symport
   Glycine [extracellular space] + Sodium [extracellular space] → Glycine [cytosol] + Sodium [cytosol]
   Genes: k141_125_290

20. Guanine transport
   Guanine [extracellular space] ⇌ Guanine [cytosol]
   Genes: k141_152_2

21. H2O transport via diffusion
   H2O [extracellular space] ⇌ H2O [cytosol]
   Genes: k141_142_58 or k141_190_256 or k141_9_19 (can also be spontaneous)

22. Potassium reversible transport  via proton symport
   H+ [extracellular space] + Potassium [extracellular space] → H+ [cytosol] + Potassium [cytosol]
   Genes: k141_96_16 or (k141_137_93 and k141_96_16)

23. L lactate reversible transport via proton symport
   H+ [extracellular space] + L-Lactate [extracellular space] → H+ [cytosol] + L-Lactate [cytosol]
   Genes: k141_85_108

24. D mannose transport in via proton symport
   H+ [extracellular space] + D-Mannose [extracellular space] → H+ [cytosol] + D-Mannose [cytosol]
   Genes: k141_9_99

25. Sodium transport (uniport)
   Sodium [extracellular space] → Sodium [cytosol]
   Genes: k141_9_19 or k141_9_8

26. Sodium proton antiporter  HNA is 11
   H+ [extracellular space] + Sodium [cytosol] → H+ [cytosol] + Sodium [extracellular space]
   Genes: k141_141_87 or k141_63_107 or k141_96_98

27. Ammonia reversible transport
   Ammonium [extracellular space] ⇌ Ammonium [cytosol]
   Genes: k141_137_100

28. NO transport (diffusion)
   Nitric oxide [extracellular space] ⇌ Nitric oxide [cytosol]

29. Octadecenoate  n C181  transport in via uniport
   Octadecenoate (n-C18:1) [extracellular space] ⇌ Octadecenoate (n-C18:1) [cytosol]

30. Heme transport
   Protoheme [extracellular space] ⇌ Protoheme [cytosol]

31. Phosphate reversible transport via symport
   H+ [extracellular space] + Phosphate [extracellular space] → H+ [cytosol] + Phosphate [cytosol]
   Genes: k141_95_106 or k141_96_46

32. L proline reversible transport via proton symport
   H+ [extracellular space] + L-Proline [extracellular space] → H+ [cytosol] + L-Proline [cytosol]
   Genes: k141_60_8

33. Na+/Proline-L symporter
   Sodium [extracellular space] + L-Proline [extracellular space] → Sodium [cytosol] + L-Proline [cytosol]
   Genes: k141_9_8

34. Putrescine/ornithine antiporter
   Ornithine [cytosol] + Putrescine [extracellular space] ⇌ Ornithine [extracellular space] + Putrescine [cytosol]

35. Spermidine transport in via proton antiport
   H+ [extracellular space] + Spermidine [cytosol] → H+ [cytosol] + Spermidine [extracellular space]

36. Succinate transport via proton symport
   H+ [extracellular space] + Succinate [extracellular space] → H+ [cytosol] + Succinate [cytosol]
   Genes: k141_52_411

37. Thymine reversible transport via facilated diffusion
   Thymine [extracellular space] ⇌ Thymine [cytosol]
   Genes: k141_152_2

38. Uracil transport via facilated diffusion
   Uracil [extracellular space] ⇌ Uracil [cytosol]
   Genes: k141_137_284 or k141_152_2

39. Urea transport via facilitate diffusion
   Urea [extracellular space] ⇌ Urea [cytosol]
   Genes: k141_114_51 or k141_142_58 or k141_9_19 or k141_9_8

40. D xylose reversible transport
   D-Xylose [extracellular space] ⇌ D-Xylose [cytosol]
   Genes: k141_52_165 or k141_61_48

Genes: k141_168_67, k141_125_290, k141_152_73, k141_156_91, k141_125_69, k141_85_108, k141_125_78, k141_142_20, k141_166_149, k141_168_62, k141_125_236, k141_9_19, k141_142_58, k141_152_2, k141_190_256, k141_96_16, k141_137_93, k141_9_99, k141_9_8, k141_141_87, k141_63_107, k141_96_98, k141_137_100, k141_95_106, k141_96_46, k141_60_8, k141_52_411, k141_137_284, k141_114_51, k141_52_165, k141_61_48

Subsystem: Transport, extracellular